Pathway: Fructose and mannose metabolism - Vreelandella sp. F11
KEGG pathway vre00051
Organism: Vreelandella sp. F11 (Prokaryotes > Bacteria > other Gammaproteobacteria > Vreelandella)
Genes are placed on KEGG's reference pathway by orthology. The organism may not use every step.
Only part of this genome's gene assignments is listed here.
Class: Metabolism > Carbohydrate metabolism

GDP-Man biosynthesis, Man => GDP-Man (module M01015, partly present)
1. D-Mannose => D-Mannose 6-phosphate. Reaction R01326.
2. D-Mannose 6-phosphate <=> D-Mannose 1-phosphate (R01818, EC 5.4.2.8). Catalysed by phosphomannomutase / phosphoglucomutase: ACFIOZ_02470.
3. D-Mannose 1-phosphate => GDP-mannose. GTP + D-Mannose 1-phosphate <=> Diphosphate + GDP-mannose (R00885, EC 2.7.7.13). Catalysed by mannose-1-phosphate guanylyltransferase: ACFIOZ_05910.

Further reactions
* D-Fructose 6-phosphate => D-Fructose 1,6-bisphosphate. ATP + D-Fructose 6-phosphate <=> ADP + D-Fructose 1,6-bisphosphate (R00756, EC 2.7.1.11). Catalysed by ATP-dependent phosphofructokinase / diphosphate-dependent phosphofructokinase: ACFIOZ_09870.
* D-Fructose 6-phosphate <=> D-Fructose 1,6-bisphosphate. Diphosphate + D-Fructose 6-phosphate <=> Orthophosphate + D-Fructose 1,6-bisphosphate (R00764, EC 2.7.1.90). Catalysed by ATP-dependent phosphofructokinase / diphosphate-dependent phosphofructokinase: ACFIOZ_09870.
* D-Fructose 1,6-bisphosphate <=> D-Glyceraldehyde 3-phosphate. D-Fructose 1,6-bisphosphate <=> Glycerone phosphate + D-Glyceraldehyde 3-phosphate (R01068, EC 4.1.2.13). Catalysed by fructose-bisphosphate aldolase, class II: fba (ACFIOZ_00270).
* D-Glyceraldehyde 3-phosphate <=> Glycerone phosphate (R01015, EC 5.3.1.1). Catalysed by triosephosphate isomerase (TIM): tpiA (ACFIOZ_01765).
* D-Fructose 1-phosphate <=> Glycerone phosphate + D-Glyceraldehyde (R02568, EC 4.1.2.13). Catalysed by fructose-bisphosphate aldolase, class II: fba.
* D-Fructose 1-phosphate => D-Fructose 1,6-bisphosphate. ATP + D-Fructose 1-phosphate <=> ADP + D-Fructose 1,6-bisphosphate (R13203, EC 2.7.1.56). Catalysed by 1-phosphofructokinase: pfkB (ACFIOZ_13190).
* L-Fuconate => 2-Dehydro-3-deoxy-L-fuconate. L-Fuconate <=> 2-Dehydro-3-deoxy-L-fuconate + H2O (R03688, EC 4.2.1.68). Catalysed by L-fuconate dehydratase: ACFIOZ_18385.
